One subsystem of K.pneumoniae_KPPR1 (kelwyres/Bactabolize), a genome-scale metabolic model of Klebsiella pneumoniae: 8 reactions and 9 genes.
The model file names no subsystems; reactions are grouped by the subsystem or pathway that their identifiers have in BiGG, VMH, KEGG or MetaCyc, so a group may be only a fragment of its pathway.

1. Isocitrate lyase, EC 4.1.3.1
   Isocitrate => Glyoxylate + Succinate  (cytosol)
   Genes: aceA [VK055_3078]

2. Malate synthase, EC 2.3.3.9
   Acetyl-CoA + Glyoxylate + H2O => CoA + H+ + L-Malate  (cytosol)
   Genes: aceB [VK055_3079]

3. Malic enzyme (NAD), EC 1.1.1.38, 1.1.1.39
   L-Malate + NAD+ => CO2 + NADH + Pyruvate  (cytosol)
   Genes: sfcA [VK055_0636]

4. Malic enzyme (NADP), EC 1.1.1.40
   L-Malate + NADP+ => CO2 + NADPH + Pyruvate  (cytosol)
   Genes: maeB [VK055_4714]

5. Inorganic diphosphatase, EC 3.6.1.1
   H2O + Diphosphate => H+ + 2 Phosphate  (cytosol)
   Genes: ppa [VK055_2844] or surE [VK055_4410] or ppx [VK055_4683]

6. Inorganic triphosphatase, EC 3.6.1.25
   H2O + Inorganic triphosphate => H+ + Phosphate + Diphosphate  (cytosol)
   Genes: ppx [VK055_4683] or surE [VK055_4410]

7. Phosphoenolpyruvate carboxylase, EC 4.1.1.31
   CO2 + H2O + Phosphoenolpyruvate => H+ + Oxaloacetate + Phosphate  (cytosol)
   Genes: ppc [VK055_3231]

8. Phosphoenolpyruvate carboxykinase, EC 4.1.1.49
   ATP C10H12N5O13P3 + Oxaloacetate => ADP C10H12N5O10P2 + CO2 + Phosphoenolpyruvate  (cytosol)
   Genes: pckA [VK055_3698]

Genes: aceA, aceB, sfcA, maeB, ppa, surE, ppx, ppc, pckA

Subsystem: Anaplerotic Reactions